LPL_RA10 (Devlin-Moyer/macaw): mevalonate pathway III (archaea)
Organism: Lactiplantibacillus plantarum WCFS1
3 reactions and 2 genes.

- 2 acetyl-CoA <-> acetoacetyl-CoA + CoA in the system. acetyl-CoA acetyltransferase;acetyl-CoA C-acetyltransferase;acetoacetyl-CoA beta-ketothiolase;acetoacetyl-CoA thiolase (EC 2.3.1.9), encoded by lp_0447.
- acetoacetyl-CoA + acetyl-CoA + H2O <-> (S)-3-hydroxy-3-methylglutaryl-CoA + CoA + H+ in the system. hydroxymethylglutaryl-CoA synthase;hydroxymethyl glutaryl-CoA synthase;hydroxymethylglutaryl CoA synthase (EC 2.3.3.10), encoded by lp_2067.
- CoA + (R)-mevalonate + 2 NADP+ <-> (S)-3-hydroxy-3-methylglutaryl-CoA + 2 NADPH + 2 H+ in the system. hydroxymethylglutaryl-CoA reductase;3-hydroxy-3-methylglutaryl coenzyme A reductase;3-hydroxy-3methylglutary-CoA reductase;3-hydroxy-3-methylglutaryl-coenzyme A reductase;3-hydroxy-3-methylglutaryl-CoA reductase (EC 1.1.1.34), encoded by lp_0447.

Genes: lp_0447, lp_2067